Phospholipid Biosynthesis CL(14:0/16:0/19:0cycw7/14:0) (PW687608)

Organism: Prevotella veroralis DSM 19559 = JCM 6290
Category: Metabolic
Propagated by homology from PW001038

Description:
Phospholipids are membrane components in E. coli. The major phospholipids of E. coli are phosphatidylethanolamine, phosphatidylglycerol, and cardiolipin. All phospholipids contain sn-glycerol-3-phosphate esterified with fatty acids at the sn-1 and sn-2 positions. The reaction starts from a glycerone phosphate (dihydroxyacetone phosphate) produced in glycolysis. The glycerone phosphate is transformed into an sn-glycerol 3-phosphate (glycerol 3 phosphate) by NADPH-driven glycerol-3-phosphate dehydrogenase. sn-Glycerol 3-phosphate is transformed to a 1-acyl-sn-glycerol 3-phosphate (lysophosphatidic acid). This can be achieved by an sn-glycerol-3-phosphate acyltransferase that interacts either with a long-chain acyl-CoA or with an acyl-[acp]. The 1-acyl-sn-glycerol 3-phosphate is transformed into a 1,2-diacyl-sn-glycerol 3-phosphate (phosphatidic acid) through a 1-acylglycerol-3-phosphate O-acyltransferase. This compound is then converted into a CPD-diacylglycerol through a CTP phosphatidate cytididyltransferase. CPD-diacylglycerol can be transformed either into an L-1-phosphatidylserine or an L-1-phosphatidylglycerol-phosphate through a phosphatidylserine synthase or a phosphatidylglycerophosphate synthase, respectively. The L-1-phosphatidylserine transforms into L-1-phosphatidylethanolamine through a phosphatidylserine decarboxylase. On the other hand, L-1-phosphatidylglycerol-phosphate gets transformed into an L-1-phosphatidyl-glycerol through a phosphatidylglycerophosphatase. These 2 products combine to produce a cardiolipin and an ethanolamine. The L-1 phosphatidyl-glycerol can also interact with cardiolipin synthase resulting in a glycerol and a cardiolipin.